L_lactis_310 (DriesClose/Validation-PaRMMoSaHN): glycogen biosynthesis I (from ADP-D-Glucose)
Organism: an organism or community that the file does not name
10 reactions and 4 genes.

1. ATP:alpha-D-glucose-1-phosphate adenylyltransferase, EC 2.7.7.27
   ATP + Glucose-1-phosphate <=> PPi + ADPglucose  (cytosol)
   Genes: MAHDIM_04250

2. glycogen synthase (ADPGlc), EC 2.4.1.21
   ADPglucose + glycogen(n-1) => ADP + Glycogen  (cytosol)
   Genes: MAHDIM_04260

3. 1,4-alpha-glucan branching enzyme, EC 2.4.1.18
   Amylose <=> Glycogen  (cytosol)
   Genes: MAHDIM_01040

4. alpha-D-Glucose 1-phosphate 1,6-phosphomutase, EC 5.4.2.2, 2.7.5.1
   Glucose-1-phosphate <=> D-glucose-6-phosphate  (cytosol)

5. D-Ribose 1,5-phosphomutase, EC 5.4.2.7, 2.7.5.6
   Ribose 1-phosphate <=> ribose-5-phosphate  (cytosol)
   Genes: MAHDIM_05740

6. alpha-D-Hexose 1-phosphate 1,6-phosphomutase, EC 5.4.2.2, 2.7.5.1
   alpha-D-Hexose 1-phosphate <=> alpha-D-Hexose 6-phosphate  (cytosol)

7. 1,4-alpha-glucan branching enzyme (glycogen -> bglycogen), EC 2.4.1.18
   branching glycogen => Glycogen  (cytosol)
   Genes: MAHDIM_01040

8. alpha-D-glucose 1,6-phosphomutase, EC 5.4.2.2, 2.7.5.1
   Glucose-1-phosphate <=> beta-D-Glucose 6-phosphate  (cytosol)

9. D-Ribose 1,5-phosphomutase, EC 5.4.2.7, 2.7.5.6
   Ribose 1-phosphate <=> alpha-D-Ribose 5-phosphate  (cytosol)
   Genes: MAHDIM_05740

10. rxn90051_c0, EC 2.4.1.21
   H2O + 4 ATP + 4 Glucose-1-phosphate => 4 PPi + 4 ADP + glycogen(n-1)  (cytosol)
   Genes: MAHDIM_04260